A KEGG organism pathway
Organism: Cronobacter malonaticus CMCC45402 (Prokaryotes > Bacteria > Enterobacteria > Cronobacter)
Projected from a reference pathway through KEGG orthologs, so not all of it need apply to this organism.

Genes:
  P262_04783: D-alanine--D-alanine ligase [K01921; EC 6.3.2.4]
  P262_04339: D-alanine--D-alanine ligase [K01921; EC 6.3.2.4]
  P262_00600: alanine racemase [K01775; EC 5.1.1.1]
  P262_02421: alanine racemase 2 [K01775; EC 5.1.1.1]
  P262_04791: UDP-N-acetylmuramoyl-tripeptide--D-alanyl-D-alanine ligase [K01929; EC 6.3.2.10]
  P262_04790: Phospho-N-acetylmuramoyl-pentapeptide-transferase [K01000; EC 2.7.8.13]
  P262_04786: murG protein [K02563; EC 2.4.1.227]

This pathway is Vancomycin resistance - Cronobacter malonaticus CMCC45402.
KEGG pathway csi01502
Class: Human Diseases > Drug resistance: antimicrobial
